Generated by homology with MetaCyc database (JunGeng/Microbiota-D3): adenine and adenosine salvage III
Organism: Edwardsiella tarda
4 reactions and 6 genes.

- adenosine + phosphate ⇌ adenine + alpha-D-ribose-1-phosphate in the system. adenosine phosphorylase (EC 2.4.2.1), encoded by deoD or ppnP.
- inosine + phosphate ⇌ hypoxanthine + alpha-D-ribose-1-phosphate in the system. inosine phosphorylase (EC 2.4.2.1), encoded by deoD or ppnP or WP_005287041.1. PMID 11337031.
- hypoxanthine + 5-phospho-alpha-D-ribose 1-diphosphate → IMP + diphosphate in the system. hypoxanthine phosphoribosyltransferase (EC 2.4.2.8), encoded by hpt or WP_005283102.1.
- adenosine + H+ + H2O → ammonium + inosine in the system. adenosine deaminase (EC 3.5.4.4), encoded by add.